Benzoate degradation in Ignavigranum ruoffiae
Subsystem of 89093.5 (emmamglass/ProbioticsAndWomensHealth), a genome-scale metabolic model of Ignavigranum ruoffiae. It holds 4 reactions and 6 genes.
The model file names no subsystems; reactions are grouped by the subsystem or pathway that their identifiers have in BiGG, VMH, KEGG or MetaCyc, so a group may be only a fragment of its pathway.
Identifiers like sted:SPTER_26620 are KEGG genes, often of other species, which seem to stand in for this genome's matching genes.

1. 4-Carboxymethylbut-3-en-4-olide enol-lactonohydrolase, EC 3.1.1.24
   3-oxoadipate-enol-lactone + H2O <-> 3-Oxoadipate + H+  (cytosol)
   Genes: sted:SPTER_26620 or sro:Sros_5281

2. (S)-3-Hydroxybutanoyl-CoA:NADP+ oxidoreductase, EC 1.1.1.157
   NADPH + H+ + Acetoacetyl-CoA <-> (S)-3-Hydroxybutyryl-CoA + NADP  (cytosol)
   Genes: sub:SUB1806 or jpo:G7058_07160

3. 3-hydroxypimeloyl-CoA:NAD+ oxidoreductase, EC 1.1.1.259
   3-Hydroxypimelyl-CoA + NAD <-> 3-Ketopimelyl-CoA + NADH + H+  (cytosol)
   Genes: avs:AWM76_09215

4. dicarboxylate 3oxoacyl-coa thiolase (c7:0), EC 2.3.1.-
   3-Ketopimelyl-CoA + CoA <-> Glutaryl-CoA + Acetyl-CoA  (cytosol)
   Genes: avs:AWM76_09210

Genes: sted:SPTER_26620, sro:Sros_5281, avs:AWM76_09210, sub:SUB1806, jpo:G7058_07160, avs:AWM76_09215